Staphylococcus_intermedius_ATCC_27335 (opencobra/cobratoolbox): Urea cycle
Organism: Staphylococcus intermedius
3 reactions and 2 genes.

1. L-glutamate 5-semialdehyde dehydratase (spontaneous) (G5SADs)
   L-Glutamate 5-semialdehyde -> H+ + H2O + 1-Pyrroline-5-carboxylate  (cytosol)
   Genes: unknown gene

2. ornithine carbamoyltransferase (OCBT), EC 2.1.3.3
   Carbamoyl phosphate + Ornithine <-> H+ + phosphate + L-citrulline  (cytosol)
   Genes: g.31991.CDS.117

3. Ornithine Decarboxylase (ORNDC), EC 4.1.1.17
   H+ + Ornithine -> CO2 + Putrescine  (cytosol)
   Genes: g.31991.CDS.410

Genes: g.31991.CDS.117, g.31991.CDS.410